EX_glcn_e10.0-EX_tyr__L_e15.0Context_Model (extrevaro/e-merlin): Cofactor and Prosthetic Group Biosynthesis
Organism: Escherichia coli str. K-12 substr. MG1655
137 reactions and 127 genes.
The model file names no subsystems; reactions are grouped by the subsystem or pathway that their identifiers have in BiGG, VMH, KEGG or MetaCyc, so a group may be only a fragment of its pathway.

reaction | equation | compartment | EC | gene rule | PMID
Acyl-carrier protein synthase | Apoprotein + CoA -> Acyl carrier protein + H+ + Adenosine 3',5'-bisphosphate | cytosol | 2.7.8.7 | acpS or acpT | -
4-amino-4-deoxychorismate synthase | Chorismate + L-Glutamine -> 4-amino-4-deoxychorismate + L-Glutamate | cytosol | 2.6.1.85 | pabB and pabA | -
4-aminobenzoate synthase | 4-amino-4-deoxychorismate -> 4-Aminobenzoate + H+ + Pyruvate | cytosol | 4.1.3.38 | pabC | -
Dihydropteroate synthase | 4-Aminobenzoate + 6-hydroxymethyl-dihydropterin pyrophosphate -> Dihydropteroate + Diphosphate | cytosol | 2.5.1.15 | folP | -
Dihydrofolate synthase | ATP C10H12N5O13P3 + Dihydropteroate + L-Glutamate -> ADP C10H12N5O10P2 + 7,8-Dihydrofolate + H+ + Phosphate | cytosol | 6.3.2.12, 6.3.2.17 | folC | -
Dihydrofolate reductase | 7,8-Dihydrofolate + H+ + NADPH <-> NADP+ + 5,6,7,8-Tetrahydrofolate | cytosol | 1.5.1.3 | folA or folM | -
1-deoxy-D-xylulose 5-phosphate synthase | Glyceraldehyde 3-phosphate + H+ + Pyruvate -> CO2 + 1-deoxy-D-xylulose 5-phosphate | cytosol | 2.2.1.7 | dxs | -
1-deoxy-D-xylulose reductoisomerase | 1-deoxy-D-xylulose 5-phosphate + H+ + NADPH -> 2-C-methyl-D-erythritol 4-phosphate + NADP+ | cytosol | 1.1.1.267 | dxr | -
2-C-methyl-D-erythritol 4-phosphate cytidylyltransferase | 2-C-methyl-D-erythritol 4-phosphate + CTP C9H12N3O14P3 + H+ -> 4-(cytidine 5'-diphospho)-2-C-methyl-D-erythritol + Diphosphate | cytosol | 2.7.7.60 | ispD | -
4-(cytidine 5'-diphospho)-2-C-methyl-D-erythritol kinase | 4-(cytidine 5'-diphospho)-2-C-methyl-D-erythritol + ATP C10H12N5O13P3 -> 2-phospho-4-(cytidine 5'-diphospho)-2-C-methyl-D-erythritol + ADP C10H12N5O10P2 + H+ | cytosol | 2.7.1.148 | ispE | -
2-C-methyl-D-erythritol 2,4-cyclodiphosphate synthase | 2-phospho-4-(cytidine 5'-diphospho)-2-C-methyl-D-erythritol -> 2-C-methyl-D-erythritol 2,4-cyclodiphosphate + CMP C9H12N3O8P | cytosol | 4.6.1.12 | ispF | -
2C-methyl-D-erythritol 2,4 cyclodiphosphate dehydratase | 2-C-methyl-D-erythritol 2,4-cyclodiphosphate + 2 Flavodoxin reduced + H+ -> 2 Flavodoxin semi oxidized + 1-hydroxy-2-methyl-2-(E)-butenyl 4-diphosphate + H2O | cytosol | - | (fldA and ispG) or (ispG and fldB) | -
1-hydroxy-2-methyl-2-(E)-butenyl 4-diphosphate reductase (dmpp) | 1-hydroxy-2-methyl-2-(E)-butenyl 4-diphosphate + H+ + NADH -> Dimethylallyl diphosphate + H2O + NAD+ | cytosol | 1.17.1.2 | ispH | -
Dimethylallyltranstransferase | Dimethylallyl diphosphate + Isopentenyl diphosphate -> Geranyl diphosphate + Diphosphate | cytosol | 2.5.1.1 | ispA | -
Geranyltranstransferase | Geranyl diphosphate + Isopentenyl diphosphate -> Farnesyl diphosphate + Diphosphate | cytosol | 2.5.1.10 | ispA | -
Heme O synthase | Farnesyl diphosphate + H2O + Protoheme C34H30FeN4O4 -> Heme O C49H56FeN4O5 + Diphosphate | cytosol | 2.5.1.- | cyoE | -
Octaprenyl pyrophosphate synthase | Farnesyl diphosphate + 5 Isopentenyl diphosphate -> All-trans-Octaprenyl diphosphate + 5 Diphosphate | cytosol | 2.5.1.90 | ispB | -
1,4-dihydroxy-2-naphthoate octaprenyltransferase | 1,4-Dihydroxy-2-naphthoate + H+ + All-trans-Octaprenyl diphosphate -> 2-Demethylmenaquinol 8 + CO2 + Diphosphate | cytosol | 2.5.1.74 | menA | -
S-adenosylmethione:2-demthylmenaquinole methyltransferase (menaquinone 8) | 2-Demethylmenaquinol 8 + S-Adenosyl-L-methionine -> S-Adenosyl-L-homocysteine + H+ + Menaquinol 8 | cytosol | 2.1.1.163 | ubiE | -
Hydroxybenzoate octaprenyltransferase | 4-Hydroxybenzoate + All-trans-Octaprenyl diphosphate -> 3-Octaprenyl-4-hydroxybenzoate + Diphosphate | cytosol | 2.5.1.39 | ubiA | -
Octaprenyl-hydroxybenzoate decarboxylase | 3-Octaprenyl-4-hydroxybenzoate + H+ -> 2-Octaprenylphenol + CO2 | cytosol | 4.1.1.98 | ubiX and ubiD | -
2-Octaprenylphenol hydroxylase (anaerobic) | 2-Octaprenylphenol + 2 ATP C10H12N5O13P3 + 3 H2O + NAD+ -> 2-Octaprenyl-6-hydroxyphenol + 2 ADP C10H12N5O10P2 + 3 H+ + NADH + 2 Phosphate | cytosol | - | - | -
2-octaprenyl-6-hydroxyphenol methylase | 2-Octaprenyl-6-hydroxyphenol + S-Adenosyl-L-methionine -> 2-Octaprenyl-6-methoxyphenol + S-Adenosyl-L-homocysteine + H+ | cytosol | 2.1.1.222 | ubiG | -
2-octaprenyl-6-methoxyphenol hydroxylase (anaerobic) | 2-Octaprenyl-6-methoxyphenol + 2 ATP C10H12N5O13P3 + 3 H2O + NAD+ -> 2-Octaprenyl-6-methoxy-1,4-benzoquinol + 2 ADP C10H12N5O10P2 + 3 H+ + NADH + 2 Phosphate | cytosol | - | - | -
2-Octaprenyl-6-methoxy-benzoquinol methylase | 2-Octaprenyl-6-methoxy-1,4-benzoquinol + S-Adenosyl-L-methionine -> 2-Octaprenyl-3-methyl-6-methoxy- 1,4-benzoquinol + S-Adenosyl-L-homocysteine + H+ | cytosol | 2.1.1.201 | ubiE | -
2-Octaprenyl-3-methyl-6-methoxy-1,4-benzoquinol hydroxylase (anaerobic) | 2-Octaprenyl-3-methyl-6-methoxy- 1,4-benzoquinol + 2 ATP C10H12N5O13P3 + 3 H2O + NAD+ -> 2-Octaprenyl-3-methyl-5-hydroxy-6-methoxy-1,4-benzoquinol + 2 ADP C10H12N5O10P2 + 3 H+ + NADH + 2 Phosphate | cytosol | - | - | -
3-Dimethylubiquinonol 3-methyltransferase | 2-Octaprenyl-3-methyl-5-hydroxy-6-methoxy-1,4-benzoquinol + S-Adenosyl-L-methionine -> S-Adenosyl-L-homocysteine + H+ + Ubiquinol-8 | cytosol | 2.1.1.64 | ubiG | -
Undecaprenyl diphosphate synthase | Farnesyl diphosphate + 8 Isopentenyl diphosphate -> 8 Diphosphate + Undecaprenyl diphosphate | cytosol | 2.5.1, 2.5.1.31, 2.5.1. | ispU | -
1-hydroxy-2-methyl-2-(E)-butenyl 4-diphosphate reductase (ipdp) | 1-hydroxy-2-methyl-2-(E)-butenyl 4-diphosphate + H+ + NADH -> H2O + Isopentenyl diphosphate + NAD+ | cytosol | 1.17.1.2 | ispH | -
Pyridoxine 5'-phosphate synthase | 1-deoxy-D-xylulose 5-phosphate + NAD+ + O-Phospho-4-hydroxy-L-threonine -> CO2 + 2 H2O + H+ + NADH + Pyridoxine 5'-phosphate + Phosphate | cytosol | - | pdxA and pdxJ | -
Pyridoxine 5'-phosphate oxidase (anaerboic | NAD+ + Pyridoxine 5'-phosphate -> H+ + NADH + Pyridoxal 5'-phosphate | cytosol | - | - | -
Glutamyl-tRNA synthetase | ATP C10H12N5O13P3 + L-Glutamate + TRNA (Glu) -> AMP C10H12N5O7P + L-Glutamyl-tRNA(Glu) + Diphosphate | cytosol | 6.1.1, 6.1.1.17, 6.1.1.24 | gltX | -
Glutamyl-tRNA reductase | L-Glutamyl-tRNA(Glu) + H+ + NADPH -> L-Glutamate 1-semialdehyde + NADP+ + TRNA (Glu) | cytosol | 1.2.1.70 | hemA | -
Glutamate-1-semialdehyde aminotransferase | L-Glutamate 1-semialdehyde <-> 5-Amino-4-oxopentanoate | cytosol | 5.4.3.8 | hemL | -
Porphobilinogen synthase | 2 5-Amino-4-oxopentanoate -> 2 H2O + H+ + Porphobilinogen | cytosol | 4.2.1.24 | hemB | -
Hydroxymethylbilane synthase | H2O + 4 Porphobilinogen -> Hydroxymethylbilane + 4 Ammonium | cytosol | 2.5.1.61, 4.3.1.8 | hemC | -
Uroporphyrinogen-III synthase | Hydroxymethylbilane -> H2O + Uroporphyrinogen III | cytosol | 4.2.1.75 | hemD | -
Uroporphyrinogen methyltransferase | 2 S-Adenosyl-L-methionine + Uroporphyrinogen III -> 2 S-Adenosyl-L-homocysteine + Dihydrosirohydrochlorin + H+ | cytosol | 2.1.1.107 | cysG or hemX | -
Sirohydrochlorin dehydrogenase (NAD) | Dihydrosirohydrochlorin + NAD+ -> H+ + NADH + Sirohydrochlorin | cytosol | 1.3.1.76 | cysG | -
Sirohydrochlorin ferrochelatase | Fe2+ + Sirohydrochlorin -> 3 H+ + Siroheme C42H36FeN4O16 | cytosol | 4.99.1.4 | cysG | -
Uroporphyrinogen decarboxylase (uroporphyrinogen III) | 4 H+ + Uroporphyrinogen III -> 4 CO2 + Coproporphyrinogen III | cytosol | 4.1.1.37 | hemE | -
Oxygen Independent coproporphyrinogen-III oxidase | 2 S-Adenosyl-L-methionine + Coproporphyrinogen III -> 2 CO2 + 2 5'-Deoxyadenosine + 2 L-Methionine + Protoporphyrinogen IX | cytosol | 1.3.98.3, 1.3.99.22 | hemN | -
5'-deoxyadenosine nuclosidase | 5'-Deoxyadenosine + H2O -> 5'-deoxyribose + Adenine | cytosol | - | mtn | -
Protoporphyrinogen oxidase (anaerobic) | 3 Fumarate + Protoporphyrinogen IX -> Protoporphyrin + 3 Succinate | cytosol | 1.3.3.4 | hemG | -
Ferrochelatase | Fe2+ + Protoporphyrin -> 2 H+ + Protoheme C34H30FeN4O4 | cytosol | 4.99.1.1 | hemH | -
O-Phospho-4-hydroxy-L-threonine:2-oxoglutarate aminotransferase | L-Glutamate + 2-Oxo-3-hydroxy-4-phosphobutanoate <-> 2-Oxoglutarate + O-Phospho-4-hydroxy-L-threonine | cytosol | 2.6.1.52 | serC | -
2-succinyl-5-enolpyruvyl-6-hydroxy-3-cyclohexene-1-carboxylate synthase | 2-Oxoglutarate + H+ + Isochorismate -> 2-succinyl-5-enolpyruvyl-6-hydroxy-3-cyclohexene-1-carboxylate + CO2 | cytosol | 2.2.1.9 | menD | -
2-succinyl-6-hydroxy-2,4-cyclohexadiene 1-carboxylate synthase | 2-succinyl-5-enolpyruvyl-6-hydroxy-3-cyclohexene-1-carboxylate -> 2-Succinyl-6-hydroxy-2,4-cyclohexadiene-1-carboxylate + Pyruvate | cytosol | 4.2.99.20 | menH | -
O-succinylbenzoate-CoA synthase | 2-Succinyl-6-hydroxy-2,4-cyclohexadiene-1-carboxylate -> H2O + O-Succinylbenzoate | cytosol | 4.2.1.113 | menC | -
O-succinylbenzoate-CoA ligase | ATP C10H12N5O13P3 + CoA + O-Succinylbenzoate -> AMP C10H12N5O7P + Diphosphate + O-Succinylbenzoyl-CoA | cytosol | 6.2.1.26 | menE | -
1,4-dihydroxy-2-napthoyl-CoA synthase | H+ + O-Succinylbenzoyl-CoA -> 1,4-dihydroxy-2-napthoyl-CoA + H2O | cytosol | - | menB | -
1,4-dihydroxy-2-napthoyl-CoA thioesterase | 1,4-dihydroxy-2-napthoyl-CoA + H2O -> CoA + 1,4-Dihydroxy-2-naphthoate + H+ | cytosol | - | ybgC | -
Aspartate 1-decarboxylase | L-Aspartate + H+ -> Beta-Alanine + CO2 | cytosol | 4.1.1.11, 4.1.1.15 | panD | -
Pantothenate synthase | Beta-Alanine + ATP C10H12N5O13P3 + (R)-Pantoate -> AMP C10H12N5O7P + H+ + (R)-Pantothenate + Diphosphate | cytosol | 6.3.2.1 | panC | -
Pantothenate kinase | ATP C10H12N5O13P3 + (R)-Pantothenate -> D-4'-Phosphopantothenate + ADP C10H12N5O10P2 + H+ | cytosol | 2.7.1.33 | coaA | -
Phosphopantothenate-cysteine ligase | D-4'-Phosphopantothenate + CTP C9H12N3O14P3 + L-Cysteine -> N-((R)-4-Phosphopantothenoyl)-L-cysteine + CMP C9H12N3O8P + H+ + Diphosphate | cytosol | 6.3.2.5 | dfp | -
Phosphopantothenoylcysteine decarboxylase | N-((R)-4-Phosphopantothenoyl)-L-cysteine + H+ -> CO2 + Pantetheine 4'-phosphate | cytosol | 4.1.1.36 | dfp | -
Pantetheine-phosphate adenylyltransferase | ATP C10H12N5O13P3 + H+ + Pantetheine 4'-phosphate -> Dephospho-CoA + Diphosphate | cytosol | 2.7.7.3 | coaD | -
Dephospho-CoA kinase | ATP C10H12N5O13P3 + Dephospho-CoA -> ADP C10H12N5O10P2 + CoA + H+ | cytosol | 2.7.1.24 | coaE | -
Triphosphoribosyl-dephospho-CoA synthase | ATP C10H12N5O13P3 + Dephospho-CoA -> 2'-(5''-triphosphoribosyl)-3'-dephospho-CoA + Adenine | cytosol | 2.4.2.52 | citG | -
L-aspartate oxidase | L-Aspartate + O2 -> Hydrogen peroxide + H+ + Iminoaspartate | cytosol | 1.4.3.16 | nadB | -
Quinolinate synthase | Dihydroxyacetone phosphate + Iminoaspartate -> 2 H2O + Phosphate + Quinolinate | cytosol | 2.5.1.72 | nadA | -
Nicotinate-nucleotide diphosphorylase (carboxylating) | 2 H+ + 5-Phospho-alpha-D-ribose 1-diphosphate + Quinolinate -> CO2 + Nicotinate D-ribonucleotide + Diphosphate | cytosol | 2.4.2.19 | nadC | -
Cobinamide adenyltransferase | ATP C10H12N5O13P3 + Cobinamide + H+ <-> Adenosyl cobinamide + Inorganic triphosphate | cytosol | 2.5.1.17 | btuR | -
Cob(I)alamin adenosyltransferase | ATP C10H12N5O13P3 + Cob(I)alamin + H+ <-> Adenosylcobalamin + Inorganic triphosphate | cytosol | 2.5.1.17 | btuR | -
Chorismate pyruvate lyase | Chorismate -> 4-Hydroxybenzoate + Pyruvate | cytosol | 4.1.3.40 | ubiC | -
Cyclic pyranopterin monophosphate synthase | GTP C10H12N5O14P3 + H2O -> Cyclic pyranopterin monophosphate + Diphosphate | cytosol | 4.1.99.18 | moaA and moaC | -
Molybdopterin synthase | Cyclic pyranopterin monophosphate + Copper + 2 MoaD Protein with thiocarboxylate -> 5 H+ + 2 MoaD Protein with carboxylate + Molybdopterin | cytosol | - | moaD and moaE | -
Molybdopterin synthase sulfurylase | ATP C10H12N5O13P3 + H+ + MoaD Protein with carboxylate -> MoaD Protein with bound AMP + Diphosphate | cytosol | - | moeB | -
MoaD sulfuration (nadh, assumed) | IscS with bound sulfur + MoaD Protein with bound AMP + NADH -> AMP C10H12N5O7P + IscS sulfur acceptor protein + MoaD Protein with thiocarboxylate + NAD+ | cytosol | - | moaD and iscS | -
ISC Cysteine desulfuration | L-Cysteine + IscS sulfur acceptor protein -> L-Alanine + IscS with bound sulfur | cytosol | - | iscS | -
8-amino-7-oxononanoate synthase | L-Alanine + Pimeloyl-[acyl-carrier protein] -> 8-Amino-7-oxononanoate + Acyl carrier protein + CO2 | cytosol | 2.3.1.47 | bioF | -
Adenosylmethionine-8-amino-7-oxononanoate transaminase | 8-Amino-7-oxononanoate + S-Adenosyl-L-methionine <-> S-Adenosyl-4-methylthio-2-oxobutanoate + 7,8-Diaminononanoate | cytosol | 2.6.1.62 | bioA | -
Dethiobiotin synthase | ATP C10H12N5O13P3 + CO2 + 7,8-Diaminononanoate -> ADP C10H12N5O10P2 + Dethiobiotin + 3 H+ + Phosphate | cytosol | 6.3.3.3 | bioD | -
Biotin synthase | [2Fe-2S] iron-sulfur cluster + S-Adenosyl-L-methionine + Dethiobiotin -> [2Fe-1S] desulfurated iron-sulfur cluster + Biotin + 5'-Deoxyadenosine + H+ + L-Methionine | cytosol | - | bioB | -
ISC [2Fe-2S] regeneration | [2Fe-1S] desulfurated iron-sulfur cluster + IscS with bound sulfur + IscU scaffold protein -> 4 H+ + IscS sulfur acceptor protein + IscU with bound [2Fe-2S] cluster | cytosol | - | iscU and iscS | -
ISC [2Fe-2S] Synthesis II | FADH2 + 2 Fe2+ + 2 IscS with bound sulfur + IscU with bound [2Fe-2S] cluster -> FAD + 6 H+ + 2 IscS sulfur acceptor protein + IscU with two bound [2Fe-2S] clusters | cytosol | - | iscU and iscS and cyaY | -
ISC [4Fe-4S] Reduction | FADH2 + 2 H+ + IscU with two bound [2Fe-2S] clusters -> FAD + IscU with bound [4Fe-4S] cluster | cytosol | - | iscU | -
ISC [4Fe-4S] Transfer | 4 H+ + IscU with bound [4Fe-4S] cluster -> [4Fe-4S] iron-sulfur cluster + IscU scaffold protein | cytosol | - | iscA and iscU | -
Lipoate synthase | [4Fe-4S] iron-sulfur cluster + 2 S-Adenosyl-L-methionine + H+ + NAD+ + Octanoate (protein bound) -> [2Fe-2S] iron-sulfur cluster + 2 5'-Deoxyadenosine + 2 Fe2+ + Lipoate (protein bound) + 2 L-Methionine + NADH | cytosol | - | lipA | -
Iron-sulfur cluster repair | [3Fe-4S] damaged iron-sulfur cluster + Fe2+ -> [4Fe-4S] iron-sulfur cluster | cytosol | - | ytfE | -
ISC [2Fe-2S] Synthesis | FADH2 + 2 Fe2+ + 2 IscS with bound sulfur + IscU scaffold protein -> FAD + 6 H+ + 2 IscS sulfur acceptor protein + IscU with bound [2Fe-2S] cluster | cytosol | - | iscU and iscS and cyaY | -
ISC [2Fe-2S] Transfer | 4 H+ + IscU with bound [2Fe-2S] cluster -> [2Fe-2S] iron-sulfur cluster + IscU scaffold protein | cytosol | - | iscA and iscU | -
Molybdopterin adenylyltransferase | ATP C10H12N5O13P3 + H+ + Molybdopterin -> Adenylated molybdopterin + Diphosphate | cytosol | 2.7.7.75 | mog | -
Bis-molybdenum cofactor synthase | Molybdenum cofactor + Adenylated molybdopterin -> AMP C10H12N5O7P + Bis-molybdenum cofactor + Copper | cytosol | - | moeA | -
Bis-molybdopterin guanine dinucleotide synthase (single GDP) | Bis-molybdenum cofactor + GTP C10H12N5O14P3 + H+ -> Bis-molybdopterin mono-guanine dinucleotide + Diphosphate | cytosol | - | mobA or (mobB and mobA) | -
Bis-molybdopterin guanine dinucleotide synthase | Bis-molybdopterin mono-guanine dinucleotide + GTP C10H12N5O14P3 + H+ -> Bis-molybdopterin guanine dinucleotide + Diphosphate | cytosol | - | mobA or (mobB and mobA) | -
Molybdenum cofactor synthase | 2 H+ + Molybdate + Adenylated molybdopterin -> AMP C10H12N5O7P + Copper + H2O + Molybdenum cofactor | cytosol | - | moeA | -
Molybdopterin cytidine dinucleotide synthase | CTP C9H12N3O14P3 + H+ + Molybdenum cofactor -> Molybdopterin cytosine dinucleotide + Diphosphate | cytosol | - | mocA | -
Molybdopterin guanine dinucleotide synthase | GTP C10H12N5O14P3 + H+ + Molybdenum cofactor -> Molybdopterin guanine dinucleotide + Diphosphate | cytosol | - | mobA or (mobB and mobA) | -
3,4-Dihydroxy-2-butanone-4-phosphate synthase | D-Ribulose 5-phosphate -> 3,4-dihydroxy-2-butanone 4-phosphate + Formate + H+ | cytosol | 4.1.99.12 | ribB | -
Riboflavin synthase | 4-(1-D-Ribitylamino)-5-aminouracil + 3,4-dihydroxy-2-butanone 4-phosphate -> 6,7-Dimethyl-8-(1-D-ribityl)lumazine + 2 H2O + Phosphate | cytosol | 2.5.1.78, 2.5.1.9 | ribC | -
Riboflavin synthase | 2 6,7-Dimethyl-8-(1-D-ribityl)lumazine -> 4-(1-D-Ribitylamino)-5-aminouracil + Riboflavin C17H20N4O6 | cytosol | 2.5.1.9 | ribE | -
Riboflavin kinase | ATP C10H12N5O13P3 + Riboflavin C17H20N4O6 -> ADP C10H12N5O10P2 + FMN C17H19N4O9P + H+ | cytosol | 2.7.1.26 | ribF | -
FMN adenylyltransferase | ATP C10H12N5O13P3 + FMN C17H19N4O9P + H+ -> FAD + Diphosphate | cytosol | 2.7.7.2 | ribF | -
FMN reductase | FMN C17H19N4O9P + H+ + NADH -> Reduced FMN + NAD+ | cytosol | 1.5.1.-, 1.5.1.36, 1.5.1.39 | ssuE or fre | -
FMN reductase | FMN C17H19N4O9P + H+ + NADPH -> Reduced FMN + NADP+ | cytosol | 1.5.1.-, 1.5.1.38, 1.5.1.39 | ssuE or fre or (cysI and cysJ) | -
Erythrose 4-phosphate dehydrogenase | D-Erythrose 4-phosphate + H2O + NAD+ <-> 4-Phospho-D-erythronate + 2 H+ + NADH | cytosol | 1.2.1.72 | gapA or epd | -
Erythronate 4-phosphate (4per) dehydrogenase | 4-Phospho-D-erythronate + NAD+ <-> H+ + NADH + 2-Oxo-3-hydroxy-4-phosphobutanoate | cytosol | 1.1.1.290 | pdxB | -
FAD reductase | FAD + H+ + NADH -> FADH2 + NAD+ | cytosol | 1.5.1.36, 1.5.1.37, 1.5.1.45 | fre | -
Glutathione oxidoreductase | Oxidized glutathione + H+ + NADPH <-> 2 Reduced glutathione + NADP+ | cytosol | 1.8.1.7 | gor | -
Glutathione hydralase (periplasmic) | Reduced glutathione + H2O -> Cys Gly C5H10N2O3S + L-Glutamate | periplasm | 3.4.19, 3.4.19.13 | ggt | -
GTP cyclohydrolase I | GTP C10H12N5O14P3 + H2O -> 2-Amino-4-hydroxy-6-(erythro-1,2,3-trihydroxypropyl)dihydropteridine triphosphate + Formate + H+ | cytosol | 3.5.4.16 | folE | -
Dihydroneopterin triphosphate pyrophosphatase | 2-Amino-4-hydroxy-6-(erythro-1,2,3-trihydroxypropyl)dihydropteridine triphosphate + H2O -> Dihydroneopterin monophosphate + H+ + Diphosphate | cytosol | 3.6.1.67 | mutT or nudB | -
Dihydroneopterin monophosphate dephosphorylase | Dihydroneopterin monophosphate + H2O -> Dihydroneopterin + Phosphate | cytosol | 3.6.1, 3.6.1.- | - | -
Dihydroneopterin aldolase reversible | Dihydroneopterin <-> 6-hydroxymethyl dihydropterin + Glycolaldehyde | cytosol | 4.1.2.25 | folB | -
6-hydroxymethyl-dihydropterin pyrophosphokinase | 6-hydroxymethyl dihydropterin + ATP C10H12N5O13P3 -> 6-hydroxymethyl-dihydropterin pyrophosphate + AMP C10H12N5O7P + H+ | cytosol | 2.7.6.3 | folK | -
GTP cyclohydrolase II (25drapp) | GTP C10H12N5O14P3 + 3 H2O -> 2,5-Diamino-6-(ribosylamino)-4-(3H)-pyrimidinone 5'-phosphate + Formate + 2 H+ + Diphosphate | cytosol | 3.5.4.25 | ribA | -
Diaminohydroxyphosphoribosylaminopryrimidine deaminase (25drapp) | 2,5-Diamino-6-(ribosylamino)-4-(3H)-pyrimidinone 5'-phosphate + H2O + H+ -> 5-Amino-6-(5'-phosphoribosylamino)uracil + Ammonium | cytosol | 3.5.4.26 | ribD | -
5-amino-6-(5-phosphoribosylamino)uracil reductase | 5-Amino-6-(5'-phosphoribosylamino)uracil + H+ + NADPH -> 5-Amino-6-(5'-phosphoribitylamino)uracil + NADP+ | cytosol | 1.1.1.193 | ribD | -
Pyrimidine phosphatase | 5-Amino-6-(5'-phosphoribitylamino)uracil + H2O -> 4-(1-D-Ribitylamino)-5-aminouracil + Phosphate | cytosol | 3.1.3.-, 3.1.3.104 | - | -
Lipoyl(octanoyl) transferase | H+ + Octanoyl-ACP (n-C8:0ACP) -> Acyl carrier protein + Octanoate (protein bound) | cytosol | - | lipB | -
Isochorismate synthase | Chorismate <-> Isochorismate | cytosol | 5.4.4.2 | menF | -
Isochorismatase | H2O + Isochorismate -> 2,3-Dihydro-2,3-dihydroxybenzoate + Pyruvate | cytosol | 3.3.2.1 | entB | -
2,3-dihydro-2,3-dihydroxybenzoate dehydrogenase | 2,3-Dihydro-2,3-dihydroxybenzoate + NAD+ <-> 2,3-Dihydroxybenzoate + H+ + NADH | cytosol | 1.3.1.28 | entA | -
2,3-dihydroxybenzoate adenylate synthase | 2,3-Dihydroxybenzoate + ATP C10H12N5O13P3 + H+ -> (2,3-Dihydroxybenzoyl)adenylate + Diphosphate | cytosol | 2.7.7.58 | entE | -
Enterochelin synthase | 3 (2,3-Dihydroxybenzoyl)adenylate + 3 L-seryl-AMP -> 6 AMP C10H12N5O7P + Enterochelin + 9 H+ | cytosol | - | entD | -
Malonyl-CoA methyltransferase | S-Adenosyl-L-methionine + Malonyl CoA C24H33N7O19P3S -> S-Adenosyl-L-homocysteine + Malonyl-CoA methyl ester | cytosol | - | bioC | -
3-Oxo-glutaryl-[ACP] methyl ester synthase | H+ + Malonyl-[acyl-carrier protein] + Malonyl-CoA methyl ester -> CO2 + CoA + 3-Oxo-glutaryl-[acyl-carrier protein] methyl ester | cytosol | - | fabH | -
3-Oxo-glutaryl-[ACP] methyl ester reductase | H+ + NADPH + 3-Oxo-glutaryl-[acyl-carrier protein] methyl ester -> 3-Hydroxyglutaryl-[acyl-carrier protein] methyl ester + NADP+ | cytosol | - | fabG | -
3-Oxo-glutaryl-[ACP] methyl ester dehydratase | 3-Hydroxyglutaryl-[acyl-carrier protein] methyl ester -> Enoylglutaryl-[acyl-carrier protein] methyl ester + H2O | cytosol | 4.2.1.59 | fabZ | -
Enoylglutaryl-[ACP] methyl ester reductase | Enoylglutaryl-[acyl-carrier protein] methyl ester + H+ + NADPH -> Glutaryl-[acyl-carrier protein] methyl ester + NADP+ | cytosol | 1.3.1.10 | fabI | -
3-Oxo-pimeloyl-[ACP] methyl ester synthase | Glutaryl-[acyl-carrier protein] methyl ester + H+ + Malonyl-[acyl-carrier protein] -> Acyl carrier protein + CO2 + 3-Oxo-pimeloyl-[acyl-carrier protein] methyl ester | cytosol | - | fabB | -
3-Oxo-pimeloyl-[ACP] methyl ester reductase | H+ + NADPH + 3-Oxo-pimeloyl-[acyl-carrier protein] methyl ester -> 3-Hydroxypimeloyl-[acyl-carrier protein] methyl ester + NADP+ | cytosol | - | fabG | -
3-Oxo-pimeloyl-[ACP] methyl ester dehydratase | 3-Hydroxypimeloyl-[acyl-carrier protein] methyl ester -> Enoylpimeloyl-[acyl-carrier protein] methyl ester + H2O | cytosol | 4.2.1.59 | fabZ | -
Enoylpimeloyl-[ACP] methyl ester reductase | Enoylpimeloyl-[acyl-carrier protein] methyl ester + H+ + NADPH -> NADP+ + Pimeloyl-[acyl-carrier protein] methyl ester | cytosol | 1.3.1.10 | fabI | -
Pimeloyl-[ACP] methyl ester esterase | H2O + Pimeloyl-[acyl-carrier protein] methyl ester -> Methanol + Pimeloyl-[acyl-carrier protein] | cytosol | 3.1.1.85 | bioH | -
3-methyl-2-oxobutanoate hydroxymethyltransferase | 3-Methyl-2-oxobutanoate + H2O + 5,10-Methylenetetrahydrofolate -> 2-Dehydropantoate + 5,6,7,8-Tetrahydrofolate | cytosol | 2.1.2.11 | panB | -
2-dehydropantoate 2-reductase | 2-Dehydropantoate + H+ + NADPH -> NADP+ + (R)-Pantoate | cytosol | 1.1.1.169 | panE or ilvC | -
Nicotinamidase | H2O + Nicotinamide -> Nicotinate + Ammonium | cytosol | 3.5.1.19 | pncA | -
NAD kinase | ATP C10H12N5O13P3 + NAD+ -> ADP C10H12N5O10P2 + H+ + NADP+ | cytosol | 2.7.1.23 | nadK | -
NAD synthase (nh3) | ATP C10H12N5O13P3 + Deamino-NAD+ + Ammonium -> AMP C10H12N5O7P + H+ + NAD+ + Diphosphate | cytosol | 6.3.1.5, 6.3.5.1 | nadE | -
Octanoate non-lipoylated apo domain ligase | ATP C10H12N5O13P3 + H+ + Octanoate (n-C8:0) -> AMP C10H12N5O7P + Octanoate (protein bound) + Diphosphate | cytosol | - | lplA | -
(L-seryl)adenylate synthase | ATP C10H12N5O13P3 + H+ + L-Serine <-> Diphosphate + L-seryl-AMP | cytosol | - | entF | -
S-Formylglutathione hydralase | S-Formylglutathione + H2O -> Formate + Reduced glutathione + H+ | cytosol | 3.1.2.12 | frmB or yeiG | -
Thiamine kinase | ATP C10H12N5O13P3 + Thiamin -> ADP C10H12N5O10P2 + H+ + Thiamin monophosphate | cytosol | 2.7.1.89 | thiK | -
Thiamine-phosphate kinase | ATP C10H12N5O13P3 + Thiamin monophosphate -> ADP C10H12N5O10P2 + Thiamine diphosphate | cytosol | 2.7.4.16 | thiL | -